Lactobacillus_SEED_model (BioSystemsUM/merlinv4_paper): Fatty acid biosynthesis
Organism: Lactiplantibacillus plantarum WCFS1
18 reactions and 5 genes.
The model file names no subsystems; reactions are grouped by the subsystem or pathway that their identifiers have in BiGG, VMH, KEGG or MetaCyc, so a group may be only a fragment of its pathway.

1. Dodecanoyl acyl carrier protein malonyl CoA C acyltransferasedecarboxylating oxoacyl and enoyl reducing, EC 1.3.1.9, 2.3.1.86
   NADH + 2 H+ + (2E)-Dodecenoyl-[acp] => NAD + Dodecanoyl-ACP  (cytosol_0)
   Genes: lp_1681

2. dodecanoyl acyl carrier protein malonyl acyl carrier protein C acyltransferase decarboxylating, EC 2.3.1.179, 2.3.1.180, 2.3.1.41
   Dodecanoyl-ACP + Malonyl-acyl-carrierprotein- => CO2 + 3-oxotetradecanoyl-acp + ACP  (cytosol_0)
   Genes: lp_1675 and (lp_0588 or lp_1671)

3. Acyl carrier protein acetyltransferase
   CoA + H+ + hexadecanoyl-acp <=> Palmitoyl-CoA + ACP  (cytosol_0)
   Genes: lp_1673

4. Malonyl CoA acyl carrier protein S malonyltransferase, EC 2.3.1.39, 2.3.1.85, 2.3.1.86
   H+ + Malonyl-CoA + ACP <=> CoA + Malonyl-acyl-carrierprotein-  (cytosol_0)
   Genes: lp_1673

5. butyryl acyl carrier protein malonyl acyl carrier protein C acyltransferase decarboxylating, EC 2.3.1.179, 2.3.1.180, 2.3.1.41
   Butyryl-ACP + Malonyl-acyl-carrierprotein- => CO2 + 3-Oxohexanoyl-[acp] + ACP  (cytosol_0)
   Genes: lp_1675 and (lp_0588 or lp_1671)

6. acetyl-CoA:[acyl-carrier-protein] S-acetyltransferase, EC 2.3.1.179, 2.3.1.180, 2.3.1.38
   Acetyl-CoA + ACP <=> CoA + Acetyl-ACP  (cytosol_0)
   Genes: (lp_0588 or lp_1671) and lp_1675

7. Acyl acyl carrier protein malonyl acyl carrier protein C acyltransferase decarboxylating, EC 2.3.1.179, 2.3.1.180, 2.3.1.41
   Malonyl-acyl-carrierprotein- + Acetyl-ACP => CO2 + Acetoacetyl-ACP + ACP  (cytosol_0)
   Genes: lp_1675 and (lp_1671 or lp_0588)

8. hexanoyl acyl carrier protein malonyl acyl carrier protein C acyltransferase decarboxylating, EC 2.3.1.179, 2.3.1.180, 2.3.1.41
   H+ + Hexanoyl-ACP + Malonyl-acyl-carrierprotein- => CO2 + 3-oxooctanoyl-acp + ACP  (cytosol_0)
   Genes: (lp_1671 or lp_0588) and lp_1675

9. Decanoyl acyl carrier protein malonyl acyl carrier protein C acyltransferase decarboxylating, EC 2.3.1.179, 2.3.1.180, 2.3.1.41
   Decanoyl-ACP + Malonyl-acyl-carrierprotein- => CO2 + 3-oxododecanoyl-acp + ACP  (cytosol_0)
   Genes: (lp_0588 or lp_1671) and lp_1675

10. Tetradecanoyl acyl carrier protein malonyl acyl carrier protein C acyltransferase decarboxylating, EC 2.3.1.179, 2.3.1.180, 2.3.1.41
   Myristoyl-ACP + Malonyl-acyl-carrierprotein- => CO2 + 3-oxohexadecanoyl-acp + ACP  (cytosol_0)
   Genes: lp_1675 and (lp_1671 or lp_0588)

11. Octanoyl acyl carrier protein malonyl acyl carrier protein C acyltransferase decarboxylating, EC 2.3.1.179, 2.3.1.180, 2.3.1.41
   Octanoyl-ACP + Malonyl-acyl-carrierprotein- => CO2 + 3-oxodecanoyl-acp + ACP  (cytosol_0)
   Genes: lp_1675 and (lp_0588 or lp_1671)

12. Decanoyl acyl carrier protein malonyl CoA C acyltransferasedecarboxylating oxoacyl and enoyl reducing, EC 1.3.1.9, 2.3.1.86
   NADH + 2 H+ + (2E)-Decenoyl-[acp] => NAD + Decanoyl-ACP  (cytosol_0)
   Genes: lp_1681

13. Butyryl acyl carrier protein malonyl CoA C acyltransferasedecarboxylating oxoacyl and enoyl reducing, EC 1.3.1.9, 2.3.1.86
   NADH + 2 H+ + But-2-enoyl-[acyl-carrier protein] => NAD + Butyryl-ACP  (cytosol_0)
   Genes: lp_1681

14. rxn07579, EC 1.3.1.-, 1.3.1.9
   NADH + H+ + (2E)-Octadecenoyl-[acp] <=> NAD + Stearoyl-[acyl-carrier protein]  (cytosol_0)
   Genes: lp_1681

15. Octanoyl acyl carrier protein malonyl CoA C acyltransferasedecarboxylating oxoacyl and enoyl reducing, EC 1.3.1.9, 2.3.1.86
   NADH + H+ + (2E)-Octenoyl-[acp] => NAD + Octanoyl-ACP  (cytosol_0)
   Genes: lp_1681

16. Hexadecanoyl acyl carrier protein malonyl CoA C acyltransferasedecarboxylating oxoacyl and enoyl reducing, EC 1.3.1.9, 2.3.1.86
   NADH + H+ + (2E)-Hexadecenoyl-[acp] => NAD + hexadecanoyl-acp  (cytosol_0)
   Genes: lp_1681

17. Tetradecanoyl acyl carrier protein malonyl CoA C acyltransferasedecarboxylating oxoacyl and enoyl reducing, EC 1.3.1.9, 2.3.1.86
   NADH + 2 H+ + (2E)-Tetradecenoyl-[acp] => NAD + Myristoyl-ACP  (cytosol_0)
   Genes: lp_1681

18. Hexanoyl acyl carrier protein malonyl CoA C acyltransferasedecarboxylating oxoacyl and enoyl reducing, EC 1.3.1.9, 2.3.1.86
   NADH + H+ + (2E)-Hexenoyl-[acp] => NAD + Hexanoyl-ACP  (cytosol_0)
   Genes: lp_1681

Genes: lp_1675, lp_0588, lp_1671, lp_1681, lp_1673